blankName (bioengtaltech/eciYali5-GEM): Transport, ER membrane to cell envelope
Organism: Yarrowia lipolytica CLIB122
11 reactions.

- 1-phosphatidyl-1D-myo-inositol [endoplasmic reticulum membrane] <-> 1-phosphatidyl-1D-myo-inositol [cell envelope]. 1-phosphatidyl-1D-myo-inositol transport, ER membrane-cell envelope, no gene assigned.
- phosphatidylcholine [endoplasmic reticulum membrane] <-> phosphatidylcholine [cell envelope]. phosphatidylcholine transport, ER membrane-cell envelope, no gene assigned.
- phosphatidylethanolamine [endoplasmic reticulum membrane] <-> phosphatidylethanolamine [cell envelope]. phosphatidylethanolamine transport, ER membrane-cell envelope, no gene assigned.
- phosphatidyl-L-serine [endoplasmic reticulum membrane] <-> phosphatidyl-L-serine [cell envelope]. phosphatidyl-L-serine transport, ER membrane-cell envelope, no gene assigned.
- lignoceric acid [cell envelope] <-> lignoceric acid [endoplasmic reticulum membrane]. lignoceric acid transport, cell envelope-ER membrane, no gene assigned.
- cerotic acid [cell envelope] <-> cerotic acid [endoplasmic reticulum membrane]. cerotic acid transport, cell envelope-ER membrane, no gene assigned.
- phosphatidate [cell envelope] <-> phosphatidate [endoplasmic reticulum membrane]. phosphatidate transport, cell envelope-ER membrane, no gene assigned.
- 1-phosphatidyl-1D-myo-inositol 4-phosphate [cell envelope] <-> 1-phosphatidyl-1D-myo-inositol 4-phosphate [endoplasmic reticulum membrane]. 1-phosphatidyl-1D-myo-inositol 4-phosphate transport, cell envelope-ER membrane, no gene assigned.
- 1-phosphatidyl-1D-myo-inositol 4,5-bisphosphate [cell envelope] <-> 1-phosphatidyl-1D-myo-inositol 4,5-bisphosphate [endoplasmic reticulum membrane]. 1-phosphatidyl-1D-myo-inositol 4,5-bisphosphate transport, cell envelope-ER membrane, no gene assigned.
- zymosteryl palmitoleate [endoplasmic reticulum membrane] <-> zymosteryl palmitoleate [cell envelope]. zymosteryl palmitoleate transport, ER membrane-cell envelope, no gene assigned.
- zymosteryl oleate [endoplasmic reticulum membrane] <-> zymosteryl oleate [cell envelope]. zymosteryl oleate transport, ER membrane-cell envelope, no gene assigned.